AGORA2 Cutibacterium acnes SK137: Arginine and proline metabolism
Organism: Cutibacterium acnes SK137
26 reactions and 31 genes.

1. 1-Pyrroline-4-hydroxy-2-carboxylate aminohydrolase (decyclizing), EC 3.5.4.22
   1-Pyrroline-4-hydroxy-2-carboxylate + H2O + H+ ⇌ 2,5-Dioxopentanoate + Ammonium  (cytosol)
   Genes: HMPREF0675_RS08765 or WP_002547749.1

2. 5-deoxyadenosine nuclosidase
   5-Deoxyadenosine + H2O → 5-deoxyribose + Adenine  (cytosol)

3. acetylglutamate kinase, EC 2.7.2.8
   N-acetyl-L-glutamate(2-) + ATP → N-acetyl-L-gamma-glutamyl phosphate(3-) + ADP  (cytosol)
   Genes: 553199.9.1380_19_1.peg

4. acetylornithine transaminase, EC 2.6.1.11
   N(2)-acetyl-L-ornithine + 2-Oxoglutarate ⇌ 2-acetamido-5-oxopentanoate + L-glutamate  (cytosol)
   Genes: 553199.9.1381_7.peg

5. glutamate 5-kinase, EC 2.7.2.11
   ATP + L-glutamate → ADP + L-Glutamate 5-phosphate  (cytosol)
   Genes: 553199.9.886.peg

6. Glutamate-5-semialdehyde dehydrogenase, reversible, EC 1.2.1.41
   L-Glutamate 5-phosphate + H+ + NADPH ⇌ L-Glutamate 5-semialdehyde + NADP+ + phosphate  (cytosol)
   Genes: 553199.9.887.peg

7. L-Ornithine:2-oxo-acid aminotransferase
   2-Oxocarboxylate + Ornithine ⇌ L-Glutamate 5-semialdehyde + H+ + L-2-Amino acid  (cytosol)
   Genes: WP_002518122.1

8. L-ornithine:2-oxoglutarate aminotransferase
   2-Oxoglutarate + Ornithine ⇌ 3,4-Dihydro-2H-Pyrrole-2-carboxylate + L-glutamate + H2O + H+  (cytosol)
   Genes: WP_002518122.1

9. Adenosylmethionine Decarboxylase, EC 4.1.1.50
   S-Adenosyl-L-methionine + H+ → S-Adenosylmethioninamine + CO2  (cytosol)

10. allophanate hydrolase, EC 3.5.1.54
   Allophanate + H2O + 3 H+ → 2 CO2 + 2 Ammonium  (cytosol)
   Genes: (WP_002519980.1 or WP_002513006.1) or (HMPREF0675_RS01625 and HMPREF0675_RS01630)

11. L-Arginine:glycine amidinotransferase
   4-Aminobutanoate + L-arginine ⇌ 4-Guanidinobutanoate + Ornithine  (cytosol)
   Genes: HMPREF0675_RS02420 or WP_002520051.1

12. ornithine transaminase, EC 2.6.1.13
   2-Oxoglutarate + Ornithine → L-Glutamate 5-semialdehyde + L-glutamate  (cytosol)
   Genes: WP_002518122.1

13. Arginine deiminase, EC 3.5.3.6
   L-arginine + H2O → L-citrulline + Ammonium  (cytosol)
   Genes: (HMPREF0675_RS03120 or WP_002547822.1) or (WP_002547822.1 or HMPREF0675_RS03120)

14. Carbamate kinase, EC 2.7.2.2
   ATP + CO2 + Ammonium ⇌ ADP + Carbamoyl phosphate + 2 H+  (cytosol)
   Genes: WP_002515151.1 or HMPREF0675_RS03130

15. N-acetylornithine carbamoyltransferase, EC 2.1.3.9
   N(2)-acetyl-L-ornithine + Carbamoyl phosphate → N-Acetyl-L-citrulline + phosphate  (cytosol)
   Genes: HMPREF0675_RS11585 or WP_002517325.1

16. Creatinine iminohydrolase
   creatinine + H2O + H+ ⇌ N-Methylhydantoin + Ammonium  (cytosol)
   Genes: HMPREF0675_RS08755

17. L-Erythro-4-Hydroxyglutamate:2-Oxoglutarate Aminotransferase, EC 2.6.1.1
   2-Oxoglutarate + erythro-4-hydroxy-L-glutamate(1-) → 4-hydroxy-2-oxoglutarate(2-) + L-glutamate  (cytosol)
   Genes: HMPREF0675_RS12265 or HMPREF0675_RS04505

18. 2-dehydro-3-deoxy-phosphogluconate aldolase, EC 4.1.2.14
   4-hydroxy-2-oxoglutarate(2-) ⇌ glyoxylate + Pyruvate  (cytosol)
   Genes: (HMPREF0675_RS02040 and HMPREF0675_RS02040) or HMPREF0675_RS02040

19. gamma-glutamyl-gamma aminobutyric acid dehydrogenase, EC 1.2.1.-
   gamma-glutamyl-gamma-butyraldehyde + H2O + NADP+ ⇌ gamma-glutamyl-gamma aminobutyric acid + 2 H+ + NADPH  (cytosol)
   Genes: WP_011183651.1 or HMPREF0675_RS01780

20. Gamma-glutamyl-gamma aminobutyric acid dehydrogenase, NAD, EC 1.2.1.-
   gamma-glutamyl-gamma-butyraldehyde + H2O + NAD+ ⇌ gamma-glutamyl-gamma aminobutyric acid + 2 H+ + NADH  (cytosol)
   Genes: HMPREF0675_RS01780 or WP_011183651.1

21. methylthioadenosine nucleosidase, EC 3.2.2.16
   5-Methylthioadenosine + H2O → 5-Methylthio-D-ribose + Adenine  (cytosol)
   Genes: (WP_002518978.1 or HMPREF0675_RS05595) and HMPREF0675_RS05595

22. L-ProlineNADP+ 5-oxidoreductase, EC 1.5.1.2
   NADP+ + L-proline ⇌ 1-Pyrroline-5-carboxylate + 2 H+ + NADPH  (cytosol)
   Genes: HMPREF0675_RS01785 or WP_002517422.1

23. L-ProlineNAD+ 5-Oxidoreductase, EC 1.5.1.2, 1.5.99.8
   NAD+ + L-proline → 1-Pyrroline-5-carboxylate + 2 H+ + NADH  (cytosol)
   Genes: WP_002517422.1 or HMPREF0675_RS01785

24. Proline Dehydrogenase, EC 1.5.-.-, 1.5.99.8
   FAD + L-proline → 1-Pyrroline-5-carboxylate + FADH2 + H+  (cytosol)
   Genes: HMPREF0675_RS01770 or HMPREF0675_RS03315

25. Proline dehydrogenase (trans-4-Hydroxy-L-proline), EC 1.5.99.8
   trans-4-hydroxy-L-proline + FAD ⇌ L-1-Pyrroline-3-hydroxy-5-carboxylate + FADH2 + H+  (cytosol)
   Genes: HMPREF0675_RS01770 or HMPREF0675_RS03315

26. Succinylarginine dihydrolase, EC 2.6.1.69
   2 H2O + 2 H+ + N2-Succinyl-L-arginine → CO2 + 2 Ammonium + N2-Succinyl-L-ornithine  (cytosol)
   Genes: HMPREF0675_RS03120 or WP_002547822.1